xanthophyllcycle, antheraxanthinandviolaxanthinbiosynthesis in an organism or community that the file does not name
Subsystem of PlantCoreMetabolism v2.1.0 (corihart/Thesis_code), a genome-scale metabolic model of an organism or community that the file does not name. It holds 4 reactions.

1. RXN-7978:NIL (RXN_7978_p), EC 1.14.13.90
   CPD1F-130 + 2 Reduced_ferredoxins + OXYGEN-MOLECULE + 2 H+ => H2O + 2 Oxidized_ferredoxins + CPD1F-131  (plastid)

2. RXN-7979:NIL (RXN_7979_p), EC 1.14.13.90
   CPD1F-131 + 2 Reduced_ferredoxins + OXYGEN-MOLECULE + 2 H+ => CPD1F-133 + H2O + 2 Oxidized_ferredoxins  (plastid)

3. RXN-7984:NIL (RXN_7984_p), EC 1.10.99.3
   CPD1F-133 + L-Ascorbate => CPD1F-131 + H2O + L-DEHYDRO-ASCORBATE + 0.75 H+  (plastid)

4. RXN-7985:NIL (RXN_7985_p), EC 1.10.99.3
   CPD1F-131 + L-Ascorbate => CPD1F-130 + H2O + L-DEHYDRO-ASCORBATE + 0.75 H+  (plastid)